target_model_Cluster04_nrps (kaist-sbml/gem): Murein Recycling
Organism: an organism or community that the file does not name
11 reactions and 9 genes.

1. tetrapeptide L,D-carboxypeptidase
   L-alanine-D-glutamate-meso-2,6-diaminoheptanedioate-D-alanine + H2O -> D-Alanine + L-alanine-D-glutamate-meso-2,6-diaminoheptanedioate  (cytoplasm)
   Genes: SAP1_RS10035

2. L-alanyl-gamma-D-glutamyl-meso-diaminopimelate hydrolase
   L-alanine-D-glutamate-meso-2,6-diaminoheptanedioate + H2O -> L-alanine-D-glutamate + meso-2,6-Diaminoheptanedioate  (cytoplasm)
   Genes: SAP1_RS16970 or SAP1_RS32475

3. N-acetylglucosamine kinase, EC 2.7.1.59
   N-Acetyl-D-glucosamine + ATP -> N-Acetyl-D-glucosamine 6-phosphate + ADP + H+  (cytoplasm)
   Genes: SAP1_RS20410 or SAP1_RS05930 or SAP1_RS36980 or SAP1_RS10465

4. N-Acetyl-D-glucosamine(anhydrous)N-Acetylmuramyl-tetrapeptide L,D-carboxypeptidase
   N-Acetyl-D-glucosamine(anhydrous)N-Acetylmuramyl-tetrapeptide + H2O -> N-Acetyl-D-glucosamine(anhydrous)N-Acetylmuramyl-tripeptide + D-Alanine  (cytoplasm)
   Genes: SAP1_RS10035

5. anhydrous-N-Acetylmuramyl-tetrapeptide L,D-carboxypeptidase
   1,6-anhydrous-N-Acetylmuramyl-tetrapeptide + H2O -> 1,6-anhydrous-N-Acetylmuramyl-tripeptide + D-Alanine  (cytoplasm)
   Genes: SAP1_RS10035

6. 1,6-anhydrous-N-Acetylmuramate kinase
   ATP + H2O + 1,6-anhydrous-N-Acetylmuramate -> H+ + N-acetylmuramate 6-phosphate + ADP  (cytoplasm)
   Genes: SAP1_RS09065

7. murein D,D-endopeptidase (murein4px4p)
   H2O + two disacharide linked murein units, tetrapeptide corsslinked tetrapeptide (A2pm->D-ala) (middle of chain) -> two linked disacharide tetrapeptide murein units (uncrosslinked, middle of chain)  (cytoplasm)
   Genes: SAP1_RS24155

8. murein D,D-endopeptidase (murein3px4p)
   two disacharide linked murein units, tripeptide crosslinked tetrapeptide (A2pm->D-ala) (middle of chain) + H2O -> two linked disacharide tetrapeptide and tripeptide murein units (uncrosslinked, middle of chain)  (cytoplasm)
   Genes: SAP1_RS24155

9. murein D,D-endopeptidase (murein5px4p)
   two disacharide linked murein units, pentapeptide crosslinked tetrapeptide (A2pm->D-ala) (middle of chain) + H2O -> two linked disacharide pentapeptide and tetrapeptide murein units (uncrosslinked, middle of chain)  (cytoplasm)
   Genes: SAP1_RS24155

10. murein D,D-endopeptidase (murein4px4px4p)
   three disacharide linked murein units (tetrapeptide crosslinked tetrapeptide (A2pm->D-ala) & tetrapeptide corsslinked tetrapeptide (A2pm->D-ala)) (middle of chain) + H2O -> three disacharide linked murein units (tetrapeptide crosslinked tetrapeptide (A2pm->D-ala), one uncrosslinked tetrapaptide) (middle of chain)  (cytoplasm)
   Genes: SAP1_RS24155

11. UDP-N-acetylmuramoyl-L-alanyl-D-gamma-glutamyl-meso-2,6-diaminopimelate-D-alanine L,D-carboxypeptidase
   H2O + UDP-N-acetylmuramoyl-L-alanyl-D-gamma-glutamyl-meso-2,6-diaminopimelate-D-alanine -> D-Alanine + UDP-N-acetylmuramoyl-L-alanyl-D-gamma-glutamyl-meso-2,6-diaminopimelate  (cytoplasm)
   Genes: SAP1_RS10035